One subsystem of 242619.8 (emmamglass/PATHGENN), a genome-scale metabolic model of Porphyromonas gingivalis W83: 9 reactions and 10 genes.
The model file names no subsystems; reactions are grouped by the subsystem or pathway that their identifiers have in BiGG, VMH, KEGG or MetaCyc, so a group may be only a fragment of its pathway.
Gene identifiers with a prefix, such as pgi:PG_0925, appear to be sequence matches in KEGG and can belong to other species.

1. ATP:5-fluorodeoxyuridine 5'-phosphotransferase, EC 2.7.1.21
   Floxuridine + ATP <=> 5-Fluorodeoxyuridine monophosphate + ADP + H+  (cytosol)
   Genes: pgi:PG_0925

2. 6-Methylthiopurine 5'-Monophosphate Ribonucleotide:Diphosphate Phospho-D-Ribosyltransferase, EC 2.4.2.8
   6-Methylmercaptopurine + PRPP <=> 6-Methylthioinosine-5'-monophosphate + PPi + H+  (cytosol)
   Genes: pgi:PG_0792

3. 6-Thioinosine 5'-Monophosphate:Diphosphate Phospho-D-Ribosyltransferase, EC 2.4.2.8
   Mercaptopurine + PRPP <=> 6-Thioinosine 5'-monophosphate + PPi + H+  (cytosol)
   Genes: pgi:PG_0792

4. 6-thioinosine 5'-monophosphate:NAD+ oxidoreductase, EC 1.1.1.205
   6-Thioinosine 5'-monophosphate + H2O + NAD <=> 6-Thioxanthine 5'-monophosphate + NADH + H+  (cytosol)
   Genes: mig:Metig_1011 or pgi:PG_0523 or tko:TK0194

5. 6-Thioxanthine 5'-Monophosphate:L-Glutamine Amido-Ligase (Amp-Forming), EC 6.3.5.2
   H2O + ATP + L-Glutamine + 6-Thioxanthine 5'-monophosphate <=> 6-Thioguanosine monophosphate + PPi + AMP + L-Glutamate + 3 H+  (cytosol)
   Genes: pgi:PG_0589

6. 6-Thioguanosine Monophosphate:Diphosphate Phospho-D-Ribosyltransferase, EC 2.4.2.8
   Thioguanine + PRPP <=> 6-Thioguanosine monophosphate + PPi + H+  (cytosol)
   Genes: pgi:PG_0792

7. 5-fluorouridine:phosphate alpha-D-ribosyltransferase, EC 2.4.2.3
   5-FU + Ribose 1-phosphate => 5-Fluorouridine + Phosphate  (cytosol)
   Genes: pgi:PG_1371

8. ATP:5-fluorouridine 5'-phosphotransferase, EC 2.7.1.48
   ATP + 5-Fluorouridine <=> 5-Fluorouridine monophosphate + ADP + H+  (cytosol)
   Genes: pgi:PG_1745 or pgi:PG_1781

9. 5'-deoxy-5-fluorocytidine aminohydrolase, EC 3.5.4.5
   5'-Deoxy-5-fluorocytidine + H2O + H+ <=> Doxifluridine + NH3  (cytosol)
   Genes: pgi:PG_0030

Subsystem: Drug metabolism - other enzymes